L-methionine salvage from L-homocysteine in an organism or community that the file does not name
Subsystem of output (mishakula-group/BioEMMA_article), a genome-scale metabolic model of an organism or community that the file does not name. It holds 4 reactions and 3 genes.

1. S-Adenosyl-L-methionine:L-homocysteine S-methyltransferase, EC 2.1.1.10
   S-Adenosyl-L-methionine + Homocysteine -> H+ + L-Methionine + S-Adenosyl-homocysteine  (cytosol)
   Genes: GJPNBCKF_04350
   KEGG R00650; MetaNetX MNXR100577

2. 5-Methyltetrahydrofolate:L-homocysteine S-methyltransferase, EC 2.1.1.13
   Homocysteine + 5-Methyltetrahydrofolate -> L-Methionine + Tetrahydrofolate  (cytosol)
   Genes: GJPNBCKF_01705
   KEGG R00946; MetaNetX MNXR101481

3. S-methylmethionine homocysteine transmethylase, EC 2.1.1.10
   S-Methyl-L-methionine + Homocysteine -> H+ + 2 L-Methionine  (cytosol)
   Genes: GJPNBCKF_04350
   KEGG R11063; MetaNetX MNXR100578

4. 5-methyltetrahydropteroyltri-L-glutamate:L-selenohomocysteine Se-methyltransferase, EC 2.1.1.14
   5-Methyltetrahydropteroyltri-L-glutamate + Selenohomocysteine <-> Tetrahydropteroyltri-L-glutamate + Selenomethionine  (cytosol)
   Genes: GJPNBCKF_01705 or GJPNBCKF_03109